# Biosynthesis of secondary metabolites - Streptomyces griseofuscus (part 3 of 4)
KEGG pathway sgf01110
Organism: Streptomyces griseofuscus (Prokaryotes > Bacteria > Actinomycetota > Streptomyces)
Genes are placed on KEGG's reference pathway by orthology. The organism may not use every step.

Further reactions
- Links (5S)-Albaflavenol and Albaflavenone. (5S)-Albaflavenol + 2 Reduced [2Fe-2S] ferredoxin + 2 H+ + Oxygen <=> Albaflavenone + 2 Oxidized [2Fe-2S] ferredoxin + 2 H2O (R08852, EC 1.14.15.39). Catalysed by epi-isozizaene 5-monooxygenase / beta-farnesene synthase: HEP81_02793.
- Links (+)-epi-Isozizaene and (5R)-Albaflavenol. (+)-epi-Isozizaene + 2 Reduced [2Fe-2S] ferredoxin + 2 H+ + Oxygen <=> (5R)-Albaflavenol + 2 Oxidized [2Fe-2S] ferredoxin + H2O (R08853, EC 1.14.15.39). Catalysed by epi-isozizaene 5-monooxygenase / beta-farnesene synthase: HEP81_02793.
- Links (5R)-Albaflavenol and Albaflavenone. (5R)-Albaflavenol + 2 Reduced [2Fe-2S] ferredoxin + 2 H+ + Oxygen <=> Albaflavenone + 2 Oxidized [2Fe-2S] ferredoxin + 2 H2O (R08854, EC 1.14.15.39). Catalysed by epi-isozizaene 5-monooxygenase / beta-farnesene synthase: HEP81_02793.
- trans,trans-Farnesyl diphosphate <=> beta-Farnesene. trans,trans-Farnesyl diphosphate <=> beta-Farnesene + Diphosphate (R08695, EC 4.2.3.47). Catalysed by epi-isozizaene 5-monooxygenase / beta-farnesene synthase: HEP81_02793.
- Acyl-carrier protein + Malonyl-CoA <=> Malonyl-[acyl-carrier protein]. Malonyl-CoA + Acyl-carrier protein <=> CoA + Malonyl-[acyl-carrier protein] (R01626, EC 2.3.1.39). Catalysed by [acyl-carrier-protein] S-malonyltransferase: HEP81_00648, HEP81_02290, HEP81_05360.
- Ultra-long-chain mono-unsaturated trans-2-enoyl-[acyl-carrier protein] <=> Ultra-long-chain mono-unsaturated acyl-[acyl-carrier protein]. Ultra-long-chain mono-unsaturated acyl-[acyl-carrier protein] + NAD+ <=> Ultra-long-chain mono-unsaturated trans-2-enoyl-[acyl-carrier protein] + NADH + H+ (R13269, EC 1.3.1.118). Catalysed by meromycolic acid enoyl-[acyl-carrier protein] reductase: fabI (HEP81_02093), HEP81_05958.
- Ultra-long-chain di-unsaturated trans-2-enoyl-[acyl-carrier protein] <=> Ultra-long-chain di-unsaturated acyl-[acyl-carrier protein]. Ultra-long-chain di-unsaturated acyl-[acyl-carrier protein] + NAD+ <=> Ultra-long-chain di-unsaturated trans-2-enoyl-[acyl-carrier protein] + NADH + H+ (R13273, EC 1.3.1.118). Catalysed by meromycolic acid enoyl-[acyl-carrier protein] reductase: fabI, HEP81_05958.
- Propanoyl-CoA + Malonyl-CoA <=> 3,5,7,9,11,13,15,17,19-Nonaoxo-henicosanoyl-[acp]. Propanoyl-CoA + 9 Malonyl-CoA + Acyl-carrier protein <=> 3,5,7,9,11,13,15,17,19-Nonaoxo-henicosanoyl-[acp] + 9 CO2 + 9 CoA (R06644, EC 2.3.1.-). Catalysed by minimal PKS ketosynthase (KS/KS alpha): HEP81_07943; minimal PKS chain-length factor (CLF/KS beta): HEP81_07942; minimal PKS acyl carrier protein: HEP81_07941.
- 7,9,12-Decaketide intermediate 4 <=> 7,9,12-Decaketide intermediate 5. 7,9,12-Decaketide intermediate 4 + NADPH + H+ <=> 7,9,12-Decaketide intermediate 5 + NADP+ (R09264, EC 1.1.1.-). Catalysed by ketoreductase: HEP81_07937.
- Acetyl-CoA <=> Malonyl-CoA. ATP + Acetyl-CoA + HCO3- <=> ADP + Orthophosphate + Malonyl-CoA (R00742, EC 6.4.1.2). Catalysed by acetyl-CoA/propionyl-CoA/long-chain acyl-CoA carboxylase, biotin carboxylase, biotin carboxyl carrier protein: HEP81_03050.
- Acetaldehyde <=> Acetate. Acetaldehyde + NAD+ + H2O <=> Acetate + NADH + H+ (R00710, EC 1.2.1.3). Catalysed by aldehyde dehydrogenase (NAD+): HEP81_03058, HEP81_03553, HEP81_05430, HEP81_06066.
- Acetate <=> Acetyl-CoA. ATP + Acetate + CoA <=> AMP + Diphosphate + Acetyl-CoA (R00235, EC 6.2.1.1). Catalysed by acetyl-CoA synthetase: HEP81_01069, HEP81_01824, HEP81_03618, HEP81_07407.
- Propanoyl-CoA + Acetyl-CoA <=> 2-Methylacetoacetyl-CoA. Propanoyl-CoA + Acetyl-CoA <=> CoA + 2-Methylacetoacetyl-CoA (R00927, EC 2.3.1.16). Catalysed by acetyl-CoA acyltransferase: HEP81_05414, HEP81_05755, HEP81_01959, HEP81_06466.
- cis-beta-D-Glucosyl-2-hydroxycinnamate <=> cis-2-Hydroxycinnamate. cis-beta-D-Glucosyl-2-hydroxycinnamate + H2O <=> cis-2-Hydroxycinnamate + D-Glucose (R04998, EC 3.2.1.21). Catalysed by beta-glucosidase: HEP81_02508, HEP81_07907; beta-glucosidase: HEP81_01257, HEP81_04998, HEP81_05252.
- Acetaldehyde <=> Acetate. Acetaldehyde + NADP+ + H2O <=> Acetate + NADPH + H+ (R00711, EC 1.2.1.-). Catalysed by aldehyde dehydrogenase: HEP81_06735.
- Malonyl-CoA <=> Dodecanoyl-[acyl-carrier protein]. Malonyl-CoA + Acetyl-CoA <=> Dodecanoyl-[acyl-carrier protein] (R11671). Catalysed by 3-oxoacyl-[acyl-carrier protein] reductase: HEP81_00270, HEP81_00541, HEP81_02057, HEP81_04026, HEP81_05753, HEP81_05938, fabG (HEP81_05957), HEP81_06451, HEP81_07955; [acyl-carrier-protein] S-malonyltransferase: HEP81_00648, HEP81_02290, HEP81_05360.
- L-Aspartate <=> Oxaloacetate. L-Aspartate + 2-Oxoglutarate <=> Oxaloacetate + L-Glutamate (R00355, EC 2.6.1.1). Catalysed by aspartate aminotransferase: HEP81_02700, HEP81_03286.
- Phosphoenolpyruvate + Glycerone <=> Pyruvate + Glycerone phosphate (R01012, EC 2.7.1.121). Catalysed by phosphoenolpyruvate---glycerone phosphotransferase subunit DhaK: dhaK (HEP81_06938).
- Glycerone phosphate <=> sn-Glycerol 1-phosphate. sn-Glycerol 1-phosphate + NAD+ <=> Glycerone phosphate + NADH + H+ (R05679, EC 1.1.1.261). Catalysed by glycerol-1-phosphate dehydrogenase [NAD(P)+]: HEP81_01178, HEP81_05188.
- Glycerone phosphate <=> sn-Glycerol 1-phosphate. sn-Glycerol 1-phosphate + NADP+ <=> Glycerone phosphate + NADPH + H+ (R05680, EC 1.1.1.261). Catalysed by glycerol-1-phosphate dehydrogenase [NAD(P)+]: HEP81_01178, HEP81_05188.
- Pyruvate <=> Phosphoenolpyruvate. ATP + Pyruvate <=> ADP + Phosphoenolpyruvate (R00200, EC 2.7.1.40). Catalysed by pyruvate kinase: pyk_1 (HEP81_02629), pyk_2 (HEP81_05772).
- Pyruvate <=> Acetyl-CoA. Pyruvate + CoA + NAD+ <=> Acetyl-CoA + CO2 + NADH + H+ (R00209, EC 1.2.1.104). Catalysed by pyruvate dehydrogenase E1 component: aceE_1 (HEP81_05372), aceE_2 (HEP81_05587); dihydrolipoyl dehydrogenase: pdhD, lpdA_1, lpdA_2; pyruvate dehydrogenase E2 component (dihydrolipoyllysine-residue acetyltransferase): sucB (HEP81_05589).
- Pyruvate <=> Acetyl-CoA. 2 Reduced ferredoxin + Acetyl-CoA + CO2 + 2 H+ <=> 2 Oxidized ferredoxin + Pyruvate + CoA (R01196, EC 1.2.7.11). Catalysed by 2-oxoglutarate/2-oxoacid ferredoxin oxidoreductase subunit alpha: HEP81_03328, HEP81_03581; 2-oxoglutarate/2-oxoacid ferredoxin oxidoreductase subunit beta: HEP81_03329, HEP81_03580.
- Oxaloacetate <=> Phosphoenolpyruvate. GTP + Oxaloacetate <=> GDP + Phosphoenolpyruvate + CO2 (R00431, EC 4.1.1.32). Catalysed by phosphoenolpyruvate carboxykinase (GTP): HEP81_03009.
- Oxaloacetate <=> Phosphoenolpyruvate. ITP + Oxaloacetate <=> IDP + Phosphoenolpyruvate + CO2 (R00726, EC 4.1.1.32). Catalysed by phosphoenolpyruvate carboxykinase (GTP): HEP81_03009.
- 4-Coumarate <=> 4-Hydroxystyrene. 4-Coumarate <=> 4-Hydroxystyrene + CO2 (R02952, EC 4.1.1.102). Catalysed by flavin prenyltransferase: HEP81_00242, HEP81_03393.
- Sinapyl alcohol <=> Syringyl lignin (R03919, EC 1.11.1.21). Catalysed by catalase-peroxidase: HEP81_07267.
- (S)-4-Hydroxymandelate <=> 4-Hydroxyphenylglyoxylate. (S)-4-Hydroxymandelate + Oxygen <=> 4-Hydroxyphenylglyoxylate + Hydrogen peroxide (R06633, EC 1.1.3.46). Catalysed by 4-hydroxymandelate oxidase: HEP81_07478.
- L-Tyrosine <=> 3,4-Dihydroxy-L-phenylalanine. L-Tyrosine + Oxygen <=> 3,4-Dihydroxy-L-phenylalanine + H2O (R00731, EC 1.14.18.1). Catalysed by tyrosinase: HEP81_05088.
- L-Tyrosine <=> 3-(4-Hydroxyphenyl)pyruvate. L-Tyrosine + 2-Oxoglutarate <=> 3-(4-Hydroxyphenyl)pyruvate + L-Glutamate (R00734, EC 2.6.1.1, 2.6.1.9). Catalysed by aspartate aminotransferase: HEP81_02700, HEP81_03286; histidinol-phosphate aminotransferase: hisC, HEP81_05717, HEP81_05908.
- Tyramine <=> Dopamine. Tyramine + Oxygen + NADH + H+ <=> Dopamine + NAD+ + H2O (R02383, EC 1.14.18.1). Catalysed by tyrosinase: HEP81_05088.
- Coniferyl alcohol <=> Guaiacyl lignin (R02596, EC 1.11.1.21). Catalysed by catalase-peroxidase: HEP81_07267.
- 4-Coumaryl alcohol <=> p-Hydroxyphenyl lignin (R04007, EC 1.11.1.21). Catalysed by catalase-peroxidase: HEP81_07267.
- all-trans-Neurosporene <=> beta-Zeacarotene (R04801, EC 5.5.1.19). Catalysed by lycopene beta-cyclase: HEP81_07767, HEP81_07983.
- Isopentenyl diphosphate + Geranyl diphosphate <=> 2-cis,6-trans-Farnesyl diphosphate. Geranyl diphosphate + Isopentenyl diphosphate <=> 2-cis,6-trans-Farnesyl diphosphate + Diphosphate (R08528, EC 2.5.1.68). Catalysed by short-chain Z-isoprenyl diphosphate synthase: HEP81_02971.
- Dimethylallyl diphosphate <=> tRNA containing 6-isopentenyladenosine. Dimethylallyl diphosphate + tRNA adenine <=> Diphosphate + tRNA containing 6-isopentenyladenosine (R01122, EC 2.5.1.75). Catalysed by tRNA dimethylallyltransferase: miaA (HEP81_02261).
- Dimethylallyl diphosphate <=> 1-Hydroxy-2-methyl-2-butenyl 4-diphosphate. Dimethylallyl diphosphate + 2 Oxidized ferredoxin + H2O <=> 1-Hydroxy-2-methyl-2-butenyl 4-diphosphate + 2 Reduced ferredoxin + 2 H+ (R08210, EC 1.17.7.4). Catalysed by 4-hydroxy-3-methylbut-2-en-1-yl diphosphate reductase: HEP81_02288, HEP81_02949.
- Chorismate <=> 3-[(1-Carboxyvinyl)oxy]benzoate. Chorismate <=> 3-[(1-Carboxyvinyl)oxy]benzoate + H2O (R10666, EC 4.2.1.151). Catalysed by chorismate dehydratase: mqnA (HEP81_03371).
- 3-[(1-Carboxyvinyl)oxy]benzoate <=> 6-Amino-6-deoxyfutalosine. S-Adenosyl-L-methionine + 3-[(1-Carboxyvinyl)oxy]benzoate + H2O <=> 6-Amino-6-deoxyfutalosine + L-Methionine + HCO3- (R10667, EC 2.5.1.120). Catalysed by aminodeoxyfutalosine synthase: mqnE (HEP81_03391).
- Dehypoxanthine futalosine <=> Cyclic dehypoxanthine futalosine. Dehypoxanthine futalosine + S-Adenosyl-L-methionine <=> Cyclic dehypoxanthine futalosine + 5'-Deoxyadenosine + L-Methionine (R08588, EC 1.21.98.1). Catalysed by cyclic dehypoxanthinyl futalosine synthase: mqnC (HEP81_03367).
- Cyclic dehypoxanthine futalosine <=> 1,4-Dihydroxy-6-naphthoate. Cyclic dehypoxanthine futalosine <=> 1,4-Dihydroxy-6-naphthoate + Glycerone (R08589, EC 4.1.99.29). Catalysed by 5,8-dihydroxy-2-naphthoate synthase: HEP81_04273.
- Menaquinone <=> Menaquinol. Menaquinone + H+ + NADH <=> Menaquinol + NAD+ (R02964, EC 1.6.5.2). Catalysed by NAD(P)H dehydrogenase (quinone): HEP81_01828; NAD(P)H dehydrogenase (quinone): HEP81_02453; NAD(P)H dehydrogenase (quinone): HEP81_00100, HEP81_03330, HEP81_07802.
- 6-Amino-6-deoxyfutalosine <=> Futalosine. 6-Amino-6-deoxyfutalosine + H2O <=> Futalosine + Ammonia (R10695, EC 3.5.4.40). Catalysed by aminodeoxyfutalosine deaminase: HEP81_02386.
- Futalosine <=> Dehypoxanthine futalosine. Futalosine + H2O <=> Dehypoxanthine futalosine + Hypoxanthine (R08587, EC 3.2.2.26). Catalysed by futalosine hydrolase: HEP81_04274.
- 2,3-Dihydroxybenzoate <=> Enterochelin. 6 ATP + 3 2,3-Dihydroxybenzoate + 3 L-Serine <=> Enterochelin + 6 AMP + 6 Diphosphate (R07644, EC 6.3.2.14). Catalysed by enterobactin synthetase component D / holo-[acyl-carrier protein] synthase: HEP81_01231.
- Phylloquinol <=> Phylloquinone. Phylloquinone + NADH + H+ <=> Phylloquinol + NAD+ (R03816, EC 1.6.5.2). Catalysed by NAD(P)H dehydrogenase (quinone): HEP81_01828; NAD(P)H dehydrogenase (quinone): HEP81_02453; NAD(P)H dehydrogenase (quinone): HEP81_00100, HEP81_03330, HEP81_07802.
- L-Valine <=> 3-Methyl-2-oxobutanoic acid. L-Valine + Pyruvate <=> 3-Methyl-2-oxobutanoic acid + L-Alanine (R01215, EC 2.6.1.66). Catalysed by alanine-synthesizing transaminase: HEP81_00146, HEP81_01646, HEP81_01768, HEP81_03005.
- L-Valine <=> 3-Methyl-2-oxobutanoic acid. L-Valine + H2O + NAD+ <=> 3-Methyl-2-oxobutanoic acid + Ammonia + NADH + H+ (R01434, EC 1.4.1.23). Catalysed by valine dehydrogenase (NAD+): HEP81_04050.
- 2-Oxoglutarate <=> Succinyl-CoA. 2 Reduced ferredoxin + Succinyl-CoA + CO2 + 2 H+ <=> 2 Oxidized ferredoxin + 2-Oxoglutarate + CoA (R01197, EC 1.2.7.11, 1.2.7.3). Catalysed by 2-oxoglutarate/2-oxoacid ferredoxin oxidoreductase subunit alpha: HEP81_03328, HEP81_03581; 2-oxoglutarate/2-oxoacid ferredoxin oxidoreductase subunit beta: HEP81_03329, HEP81_03580.
- 2-Oxoglutarate <=> Succinyl-CoA. 2-Oxoglutarate + CoA + NAD+ <=> Succinyl-CoA + CO2 + NADH + H+ (R08549, EC 1.2.1.105). Catalysed by dihydrolipoyl dehydrogenase: pdhD, lpdA_1, lpdA_2; multifunctional 2-oxoglutarate metabolism enzyme: kgd (HEP81_02754).
- L-Glutamate <=> 2-Oxoglutarate. 2 L-Glutamate + NADP+ <=> L-Glutamine + 2-Oxoglutarate + NADPH + H+ (R00114, EC 1.4.1.13). Catalysed by glutamate synthase (NADPH) large chain: HEP81_05747; glutamate synthase (NADPH) small chain: HEP81_05748, HEP81_05808.
- L-Glutamate <=> L-Glutamyl 5-phosphate. ATP + L-Glutamate <=> ADP + L-Glutamyl 5-phosphate (R00239, EC 2.7.2.11). Catalysed by glutamate 5-kinase: HEP81_05194.
- L-Glutamate <=> N-Acetyl-L-glutamate. Acetyl-CoA + L-Glutamate <=> CoA + N-Acetyl-L-glutamate (R00259, EC 2.3.1.1). Catalysed by amino-acid N-acetyltransferase: HEP81_03517; glutamate N-acetyltransferase / amino-acid N-acetyltransferase: argJ (HEP81_06196); N-acetylglutamate synthase: HEP81_02893.
- N-Acetyl-L-glutamate <=> N-Acetyl-L-glutamate 5-phosphate. ATP + N-Acetyl-L-glutamate <=> ADP + N-Acetyl-L-glutamate 5-phosphate (R02649, EC 2.7.2.8). Catalysed by acetylglutamate kinase: argB (HEP81_06197).
- L-Glutamate + L-Aspartate 4-semialdehyde <=> 2-Oxoglutarate + L-2,4-Diaminobutanoate (R06977, EC 2.6.1.76). Catalysed by diaminobutyrate-2-oxoglutarate transaminase: HEP81_02253, ectB (HEP81_05899).
- Links L-2,4-Diaminobutanoate and 1,3-Diaminopropane. L-2,4-Diaminobutanoate <=> 1,3-Diaminopropane + CO2 (R07650, EC 4.1.1.86). Catalysed by L-2,4-diaminobutyrate decarboxylase: HEP81_05014, HEP81_05770.
- Uroporphyrinogen I <=> Coproporphyrinogen I. Uroporphyrinogen I <=> Coproporphyrinogen I + 4 CO2 (R04972, EC 4.1.1.37). Catalysed by uroporphyrinogen decarboxylase: hemE.
- Coproporphyrinogen III <=> Coproporphyrin III. Coproporphyrinogen III + 3 Oxygen <=> Coproporphyrin III + 3 Hydrogen peroxide (R04178, EC 1.3.3.15). Catalysed by protoporphyrinogen/coproporphyrinogen III oxidase: HEP81_00464, hemY, hemG.
- Protoporphyrin <=> Magnesium protoporphyrin. ATP + Protoporphyrin + Magnesium cation + H2O <=> ADP + Orthophosphate + Magnesium protoporphyrin + 2 H+ (R03877, EC 6.6.1.1). Catalysed by magnesium chelatase subunit D: HEP81_05918.
- Heme <=> Heme O. Heme + H2O + trans,trans-Farnesyl diphosphate <=> Heme O + Diphosphate (R07411, EC 2.5.1.141). Catalysed by heme o synthase: HEP81_05852.
- Heme O <=> Heme A. Heme O + H2O + 2 Acceptor <=> Heme A + 2 Reduced acceptor (R07412, EC 1.17.99.9). Catalysed by heme a synthase: HEP81_05855.
- Heme <=> Biliverdin. Heme + 6 Reduced ferredoxin + 3 Oxygen + 6 H+ <=> Biliverdin + Fe2+ + CO + 6 Oxidized ferredoxin + 3 H2O (R11579, EC 1.14.15.20). Catalysed by heme oxygenase (biliverdin-producing, ferredoxin): HEP81_05488.
- 3-Phospho-D-glycerate <=> 3-Phospho-D-glyceroyl phosphate. ATP + 3-Phospho-D-glycerate <=> ADP + 3-Phospho-D-glyceroyl phosphate (R01512, EC 2.7.2.3). Catalysed by phosphoglycerate kinase: pgk (HEP81_05840).
- 3-Phospho-D-glycerate <=> 3-Phosphonooxypyruvate. 3-Phospho-D-glycerate + NAD+ <=> 3-Phosphonooxypyruvate + NADH + H+ (R01513, EC 1.1.1.95). Catalysed by D-3-phosphoglycerate dehydrogenase / 2-oxoglutarate reductase: HEP81_01787, HEP81_02529, HEP81_03578, HEP81_05141.
- L-Serine <=> Pyruvate. L-Serine <=> Pyruvate + Ammonia (R00220, EC 4.3.1.17, 4.3.1.19). Catalysed by L-serine dehydratase: HEP81_02580; threonine dehydratase: HEP81_03020, HEP81_07048.
- L-Serine <=> O-Phospho-L-serine. O-Phospho-L-serine + H2O <=> L-Serine + Orthophosphate (R00582, EC 3.1.3.3). Catalysed by phosphoserine phosphatase: serB (HEP81_05965).
- O-Phospho-L-serine <=> 3-Phosphonooxypyruvate. O-Phospho-L-serine + 2-Oxoglutarate <=> 3-Phosphonooxypyruvate + L-Glutamate (R04173, EC 2.6.1.52). Catalysed by phosphoserine aminotransferase: serC (HEP81_04298).
- L-Serine <=> L-Cysteine. L-Serine + Hydrogen sulfide <=> L-Cysteine + H2O (R00891, EC 4.2.1.22). Catalysed by cystathionine beta-synthase: HEP81_04723.
- L-Serine <=> L-Cystathionine. L-Serine + L-Homocysteine <=> L-Cystathionine + H2O (R01290, EC 4.2.1.22). Catalysed by cystathionine beta-synthase: HEP81_04723.
- L-Cystathionine <=> L-Cysteine. L-Cystathionine + H2O <=> L-Cysteine + Ammonia + 2-Oxobutanoate (R01001, EC 4.4.1.1). Catalysed by cystathionine gamma-lyase: HEP81_03932.
- L-Cystathionine <=> L-Homocysteine. L-Cystathionine + H2O <=> L-Homocysteine + Ammonia + Pyruvate (R01286, EC 4.4.1.13). Catalysed by cysteine-S-conjugate beta-lyase: HEP81_00637.
- L-Homocysteine <=> L-Methionine. 5-Methyltetrahydrofolate + L-Homocysteine <=> Tetrahydrofolate + L-Methionine (R00946, EC 2.1.1.13). Catalysed by 5-methyltetrahydrofolate--homocysteine methyltransferase: metH_1 (HEP81_06118), metH_2 (HEP81_07926).
- 2-(2'-Methylthio)ethylmalic acid <=> 3-(2'-Methylthio)ethylmalic acid (R08620, EC 4.2.1.170). Catalysed by 3-isopropylmalate/(R)-2-methylmalate dehydratase large subunit: leuC.
- 2-Oxo-5-methylthiopentanoic acid <=> Homomethionine. 2-Oxo-5-methylthiopentanoic acid + L-Amino acid <=> Homomethionine + 2-Oxo acid (R08622, EC 2.6.1.-). Catalysed by branched-chain amino acid aminotransferase: HEP81_01758, HEP81_02520, HEP81_06241.
- L-Homocysteine <=> L-Methionine. 5-Methyltetrahydropteroyltri-L-glutamate + L-Homocysteine <=> Tetrahydropteroyltri-L-glutamate + L-Methionine (R04405, EC 2.1.1.14). Catalysed by 5-methyltetrahydropteroyltriglutamate--homocysteine methyltransferase: HEP81_00978.
- L-Homocysteine <=> L-Methionine. S-Methyl-L-methionine + L-Homocysteine <=> 2 L-Methionine (R11063, EC 2.1.1.10). Catalysed by homocysteine S-methyltransferase: HEP81_01877.
- D-Glycerate <=> 2-Phospho-D-glycerate. D-Glycerate + ATP <=> 2-Phospho-D-glycerate + ADP (R08572, EC 2.7.1.165). Catalysed by glycerate 2-kinase: HEP81_01398.
- 2-Phospho-D-glycerate <=> Phosphoenolpyruvate. 2-Phospho-D-glycerate <=> Phosphoenolpyruvate + H2O (R00658, EC 4.2.1.11). Catalysed by enolase 1/2/3: HEP81_04554.
- 2-Phospho-D-glycerate <=> 3-Phospho-D-glycerate (R01518, EC 5.4.2.11). Catalysed by 2,3-bisphosphoglycerate-dependent phosphoglycerate mutase: HEP81_04185.
- Ammonia <=> L-Glutamine. L-Glutamine + H2O <=> L-Glutamate + Ammonia (R00256, EC 3.5.1.2, 6.3.5.5). Catalysed by glutaminase: HEP81_06911; carbamoyl-phosphate synthase large subunit: HEP81_06302; carbamoyl-phosphate synthase small subunit: HEP81_06301; phosphoribosylformylglycinamidine synthase subunit PurQ / glutaminase: purQ (HEP81_04042).
- 1-epi-Valienol 1-phosphate <=> NDP-1-epi-valienol. 1-epi-Valienol 1-phosphate + Nucleoside triphosphate <=> NDP-1-epi-valienol + Diphosphate (R11237, EC 2.7.7.91). Catalysed by valienol-1-phosphate guanylyltransferase: glgC.
- Acarbose <=> Acarbose 7IV-phosphate. ATP + Acarbose <=> ADP + Acarbose 7IV-phosphate (R11184, EC 2.7.1.187). Catalysed by acarbose 7IV-phosphotransferase: HEP81_06976.
- L-Proline <=> (S)-1-Pyrroline-5-carboxylate. L-Proline + NAD+ <=> (S)-1-Pyrroline-5-carboxylate + NADH + H+ (R01248, EC 1.5.1.2). Catalysed by pyrroline-5-carboxylate reductase: proC (HEP81_03485).
- L-Proline <=> (S)-1-Pyrroline-5-carboxylate. L-Proline + NADP+ <=> (S)-1-Pyrroline-5-carboxylate + NADPH + H+ (R01251, EC 1.5.1.2). Catalysed by pyrroline-5-carboxylate reductase: proC.
- L-Proline <=> (S)-1-Pyrroline-5-carboxylate. L-Proline + Quinone <=> (S)-1-Pyrroline-5-carboxylate + Hydroquinone (R01253, EC 1.5.5.2). Catalysed by proline dehydrogenase: HEP81_02526.
- ATP + Glycerol <=> ADP + sn-Glycerol 3-phosphate (R00847, EC 2.7.1.30). Catalysed by glycerol kinase: glpK (HEP81_06115).
- Links sn-Glycerol 3-phosphate and Glycerol. sn-Glycerol 3-phosphate + H2O <=> Glycerol + Orthophosphate (R00841, EC 3.1.3.21). Catalysed by glycerol-1-phosphatase: HEP81_05987.
- Links D-Glyceraldehyde and D-Glycerate. D-Glyceraldehyde + NAD+ + H2O <=> D-Glycerate + NADH + H+ (R01752, EC 1.2.1.3). Catalysed by aldehyde dehydrogenase (NAD+): HEP81_03058, HEP81_03553, HEP81_05430, HEP81_06066.
- Phosphatidate <=> CDP-diacylglycerol. CDP-diacylglycerol + H2O <=> CMP + Phosphatidate (R01797, EC 3.6.1.26). Catalysed by CDP-diacylglycerol pyrophosphatase: cdh_1 (HEP81_00200), cdh_2 (HEP81_05564).
- CDP-diacylglycerol <=> Phosphatidylserine. CDP-diacylglycerol + L-Serine <=> CMP + Phosphatidylserine (R01800, EC 2.7.8.8). Catalysed by CDP-diacylglycerol---serine O-phosphatidyltransferase: pssA (HEP81_01397).
- Phosphatidylserine <=> Phosphatidylethanolamine. Phosphatidylserine <=> Phosphatidylethanolamine + CO2 (R02055, EC 4.1.1.65). Catalysed by phosphatidylserine decarboxylase: HEP81_01396.
- Phosphatidate <=> CDP-diacylglycerol. CTP + Phosphatidate <=> Diphosphate + CDP-diacylglycerol (R01799, EC 2.7.7.41). Catalysed by phosphatidate cytidylyltransferase: HEP81_02413.
- Phosphatidate <=> 1-Acyl-sn-glycerol 3-phosphate. Phosphatidate + CoA <=> 1-Acyl-sn-glycerol 3-phosphate + Acyl-CoA (R02241, EC 2.3.1.51). Catalysed by 1-acyl-sn-glycerol-3-phosphate acyltransferase: HEP81_05645, HEP81_06018, HEP81_06217, HEP81_06587.
- Phosphatidylcholine <=> 1,2-Diacyl-sn-glycerol. Phosphatidylcholine + H2O <=> 1,2-Diacyl-sn-glycerol + Choline phosphate (R01312, EC 3.1.4.3). Catalysed by phospholipase C: HEP81_01227, plcC_1 (HEP81_05037), HEP81_07010, plcC_2 (HEP81_07287).
- 1,2-Diacyl-sn-glycerol <=> Phosphatidate. ATP + 1,2-Diacyl-sn-glycerol <=> ADP + Phosphatidate (R02240, EC 2.7.1.107). Catalysed by diacylglycerol kinase (ATP): HEP81_02071.
- Links Triacylglycerol and 1,2-Diacyl-sn-glycerol. Triacylglycerol + CoA <=> 1,2-Diacyl-sn-glycerol + Acyl-CoA (R02251, EC 2.3.1.20). Catalysed by wax synthase / diacylglycerol O-acyltransferase: HEP81_00906.
- Phosphatidylethanolamine <=> 1,2-Diacyl-sn-glycerol. Phosphatidylethanolamine + H2O <=> 1,2-Diacyl-sn-glycerol + Ethanolamine phosphate (R02052, EC 3.1.4.3). Catalysed by phospholipase C: HEP81_01227, plcC_1, HEP81_07010, plcC_2.
- ADP <=> ATP. ATP + NDP <=> ADP + Nucleoside triphosphate (R00331, EC 2.7.4.6). Catalysed by nucleoside-diphosphate kinase: HEP81_05173.
- L-Ornithine <=> L-Glutamate 5-semialdehyde. L-Ornithine + 2-Oxoglutarate <=> L-Glutamate 5-semialdehyde + L-Glutamate (R00667, EC 2.6.1.13). Catalysed by ornithine--oxo-acid transaminase: HEP81_01163, rocD (HEP81_06589).
- L-Glutamate 5-semialdehyde <=> L-Glutamyl 5-phosphate. L-Glutamate 5-semialdehyde + Orthophosphate + NADP+ <=> L-Glutamyl 5-phosphate + NADPH + H+ (R03313, EC 1.2.1.41). Catalysed by glutamate-5-semialdehyde dehydrogenase: HEP81_05196.
- N-Acetyl-L-glutamate 5-semialdehyde <=> N-Acetyl-L-glutamate 5-phosphate. N-Acetyl-L-glutamate 5-semialdehyde + Orthophosphate + NADP+ <=> N-Acetyl-L-glutamate 5-phosphate + NADPH + H+ (R03443, EC 1.2.1.38). Catalysed by N-acetyl-gamma-glutamyl-phosphate reductase: HEP81_06195.
- L-Ornithine <=> Putrescine. L-Ornithine <=> Putrescine + CO2 (R00670, EC 4.1.1.17). Catalysed by ornithine decarboxylase: HEP81_02061.
- S-Adenosylmethioninamine + Putrescine <=> Spermidine. S-Adenosylmethioninamine + Putrescine <=> 5'-Methylthioadenosine + Spermidine (R01920, EC 2.5.1.16). Catalysed by spermidine synthase: HEP81_03692.
- sn-Glycerol 3-phosphate <=> Glycerone phosphate. sn-Glycerol 3-phosphate + NAD+ <=> Glycerone phosphate + NADH + H+ (R00842, EC 1.1.1.94). Catalysed by glycerol-3-phosphate dehydrogenase (NAD(P)+): HEP81_02474.
- sn-Glycerol 3-phosphate <=> Glycerone phosphate. sn-Glycerol 3-phosphate + NADP+ <=> Glycerone phosphate + NADPH + H+ (R00844, EC 1.1.1.94). Catalysed by glycerol-3-phosphate dehydrogenase (NAD(P)+): HEP81_02474.
- sn-Glycerol 3-phosphate <=> Glycerone phosphate. sn-Glycerol 3-phosphate + FAD <=> Glycerone phosphate + FADH2 (R00848, EC 1.1.5.3). Catalysed by glycerol-3-phosphate dehydrogenase: HEP81_01010, HEP81_03184, HEP81_06114, HEP81_07311.
- D-Ribulose 5-phosphate <=> D-Xylulose 5-phosphate (R01529, EC 5.1.3.1). Catalysed by ribulose-phosphate 3-epimerase: rpe (HEP81_06316).
- 2-Polyprenyl-6-methoxy-1,4-benzoquinone <=> 2-Polyprenyl-3-methyl-6-methoxy-1,4-benzoquinone. 2-Polyprenyl-6-methoxy-1,4-benzoquinone + S-Adenosyl-L-methionine <=> 2-Polyprenyl-3-methyl-6-methoxy-1,4-benzoquinone + S-Adenosyl-L-homocysteine (R08774). Catalysed by demethylmenaquinone methyltransferase / 2-methoxy-6-polyprenyl-1,4-benzoquinol methylase: HEP81_03365.
- D-Fructose 6-phosphate <=> D-Fructose 1,6-bisphosphate. ATP + D-Fructose 6-phosphate <=> ADP + D-Fructose 1,6-bisphosphate (R00756, EC 2.7.1.11). Catalysed by ATP-dependent phosphofructokinase / diphosphate-dependent phosphofructokinase: HEP81_02626, HEP81_05648, HEP81_06594.
- D-Fructose 1,6-bisphosphate <=> Glycerone phosphate + D-Glyceraldehyde 3-phosphate (R01068, EC 4.1.2.13). Catalysed by fructose-bisphosphate aldolase, class II: HEP81_03688, HEP81_06845.
- D-Glyceraldehyde 3-phosphate <=> Glycerone phosphate (R01015, EC 5.3.1.1). Catalysed by triosephosphate isomerase (TIM): HEP81_05841.
- D-Glyceraldehyde 3-phosphate <=> 3-Phospho-D-glyceroyl phosphate. D-Glyceraldehyde 3-phosphate + Orthophosphate + NAD+ <=> 3-Phospho-D-glyceroyl phosphate + NADH + H+ (R01061, EC 1.2.1.12). Catalysed by glyceraldehyde 3-phosphate dehydrogenase (phosphorylating): gap_1 (HEP81_05839), HEP81_07132, gap_2 (HEP81_07443).
- D-Glyceraldehyde 3-phosphate + D-Fructose 6-phosphate <=> D-Erythrose 4-phosphate + D-Xylulose 5-phosphate. D-Fructose 6-phosphate + D-Glyceraldehyde 3-phosphate <=> D-Erythrose 4-phosphate + D-Xylulose 5-phosphate (R01067, EC 2.2.1.1). Catalysed by transketolase: HEP81_01130, HEP81_01240, HEP81_01367, HEP81_01666, HEP81_05851.
- D-Glyceraldehyde 3-phosphate + Sedoheptulose 7-phosphate <=> D-Xylulose 5-phosphate + D-Ribose 5-phosphate. Sedoheptulose 7-phosphate + D-Glyceraldehyde 3-phosphate <=> D-Ribose 5-phosphate + D-Xylulose 5-phosphate (R01641, EC 2.2.1.1). Catalysed by transketolase: HEP81_01130, HEP81_01240, HEP81_01367, HEP81_01666, HEP81_05851.
- D-Ribose 5-phosphate <=> 5-Phospho-alpha-D-ribose 1-diphosphate. ATP + D-Ribose 5-phosphate <=> AMP + 5-Phospho-alpha-D-ribose 1-diphosphate (R01049, EC 2.7.6.1). Catalysed by ribose-phosphate pyrophosphokinase: HEP81_00733, HEP81_04527.
- D-Ribose 5-phosphate <=> D-Ribulose 5-phosphate (R01056, EC 5.3.1.6). Catalysed by ribose 5-phosphate isomerase B: HEP81_05153.
- D-Glyceraldehyde 3-phosphate + Sedoheptulose 7-phosphate <=> D-Erythrose 4-phosphate + D-Fructose 6-phosphate. Sedoheptulose 7-phosphate + D-Glyceraldehyde 3-phosphate <=> D-Erythrose 4-phosphate + D-Fructose 6-phosphate (R08575, EC 2.2.1.2). Catalysed by transaldolase: tal_1 (HEP81_01241), tal_2 (HEP81_05850).
- D-Fructose 6-phosphate <=> D-Fructose 1,6-bisphosphate. D-Fructose 1,6-bisphosphate + H2O <=> D-Fructose 6-phosphate + Orthophosphate (R00762, EC 3.1.3.11). Catalysed by fructose-1,6-bisphosphatase II: glpX (HEP81_02954).
